L-asparagine biosynthesis III (tRNA-dependent) in Phycisphaera mikurensis
Subsystem of Phycisphaera-mikurensis (paromita98/RECONSTRUCTION-OF-GENOME-SCALE-METABOLIC-MODEL), a genome-scale metabolic model of Phycisphaera mikurensis. It holds 5 reactions and 3 genes.

1. L-Glutamine amidohydrolase (rxn00189_c0), EC 3.5.1.38, 3.5.1.2
   H2O + L-Glutamine => NH3 + L-Glutamate  (cytosol)
   KEGG R00256; MetaNetX MNXR100030

2. D-Glutamine amidohydrolase (rxn01153_c0), EC 3.5.1.38, 3.5.1.2
   H2O + D-Glutamine => NH3 + D-Glutamate  (cytosol)
   KEGG R01579; MetaNetX MNXR107063

3. L-Aspartate:tRNA(Asp) ligase (AMP-forming) (rxn06936_c0), EC 6.1.1.23
   ATP + L-Aspartate + tRNA(Asp) <=> H+ + AMP + PPi + L-Aspartyl-tRNA(Asp)  (cytosol)
   Genes: NC_017080_1_2626724_2628571
   KEGG R05577; MetaNetX MNXR96101

4. L-Aspartate:tRNAAsn ligase (AMP-forming) (rxn06433_c0), EC 6.1.1.23
   ATP + L-Aspartate + tRNA(Asn) => H+ + AMP + PPi + Asp-tRNA(Asn)  (cytosol)
   Genes: NC_017080_1_2626724_2628571
   KEGG R03647; MetaNetX MNXR96102

5. asparaginyl-tRNA synthase (glutamine-hydrolysing) (rxn90115_c0), EC 6.3.5.6
   2 H2O + ATP + L-Glutamine + Asp-tRNA(Asn) => 2 H+ + ADP + Phosphate + L-Glutamate + L-Asparagine + tRNA(Asn)  (cytosol)
   Genes: NC_017080_1_1902411_1900936 and NC_017080_1_3185884_3184385